# Cardiolipin Biosynthesis CL(18:1(9Z)/22:5(4Z,7Z,10Z,13Z,16Z)/22:5(7Z,10Z,13Z,16Z,19Z)/22:6(4Z,7Z,10Z,13Z,16Z,19Z)) (SMP0029194, PW030071)

Organism: Homo sapiens
Category: Metabolic

## Summary
Cardiolipin (CL) is an important component of the inner mitochondrial membrane where it constitutes about 20% of the total lipid composition. It is essential for the optimal function of numerous enzymes that are involved in mitochondrial energy metabolism. (Wikipedia) Cardiolipin biosynthesis occurs mainly in the mitochondria, but there also exists an alternative synthesis route for CDP-diacylglycerol that takes place in the endoplasmic reticulum. This second route may supplement this pathway. All membrane-localized enzymes are coloured dark green in the image. First, dihydroxyacetone phosphate (or glycerone phosphate) from glycolysis is used by the cytosolic enzyme glycerol-3-phosphate dehydrogenase [NAD(+)] to synthesize sn-glycerol 3-phosphate. Second, the mitochondrial outer membrane enzyme glycerol-3-phosphate acyltransferase esterifies an acyl-group to the sn-1 position of sn-glycerol 3-phosphate to form 1-acyl-sn-glycerol 3-phosphate (lysophosphatidic acid or LPA). Third, the enzyme 1-acyl-sn-glycerol-3-phosphate acyltransferase converts LPA into phosphatidic acid (PA or 1,2-diacyl-sn-glycerol 3-phosphate) by esterifying an acyl-group to the sn-2 position of the glycerol backbone. PA is then transferred to the inner mitochondrial membrane to continue cardiolipin synthesis. Fourth, magnesium-dependent phosphatidate cytidylyltransferase catalyzes the conversion of PA into CDP-diacylglycerol. Fifth, CDP-diacylglycerol--glycerol-3-phosphate 3-phosphatidyltransferase synthesizes phosphatidylglycerophosphate (PGP). Sixth, phosphatidylglycerophosphatase and protein-tyrosine phosphatase dephosphorylates PGP to form phosphatidylglycerol (PG). Last, cardiolipin synthase catalyzes the synthesis of cardiolipin by transferring a phosphatidyl group from a second CDP-diacylglycerol to PG. It requires a divalent metal cation cofactor.

## Reactions
1. NADH + Dihydroxyacetone phosphate + Hydrogen Ion => NAD + Glycerol 3-phosphate; enzyme: Glycerol-3-phosphate dehydrogenase [NAD(+)], cytoplasmic (GPD1)
2. Oleoyl-CoA + Glycerol 3-phosphate => Coenzyme A + LPA(18:1(9Z)/0:0); enzyme: Glycerol-3-phosphate acyltransferase 1, mitochondrial (GPAM)
3. Osbondoyl-CoA + LPA(18:1(9Z)/0:0) => Coenzyme A + PA(18:1(9Z)/22:5(4Z,7Z,10Z,13Z,16Z)); enzyme: 1-acyl-sn-glycerol-3-phosphate acyltransferase epsilon (AGPAT5)
4. Cytidine triphosphate + PA(18:1(9Z)/22:5(4Z,7Z,10Z,13Z,16Z)) => CDP-DG(18:1(9Z)/22:5(4Z,7Z,10Z,13Z,16Z)) + Pyrophosphate; enzyme: Phosphatidate cytidylyltransferase 2 (CDS2); EC 2.7.7.41
5. CDP-DG(18:1(9Z)/22:5(4Z,7Z,10Z,13Z,16Z)) + Glycerol 3-phosphate => Cytidine monophosphate + PGP(18:1(9Z)/22:5(4Z,7Z,10Z,13Z,16Z)); enzyme: CDP-diacylglycerol--glycerol-3-phosphate 3-phosphatidyltransferase, mitochondrial (PGS1); EC 2.7.8.5
6. Water + PGP(18:1(9Z)/22:5(4Z,7Z,10Z,13Z,16Z)) => PG(18:1(9Z)/22:5(4Z,7Z,10Z,13Z,16Z)) + Phosphate; enzyme: Phosphatidylglycerophosphatase and protein-tyrosine phosphatase 1 (PTPMT1)
7. PG(18:1(9Z)/22:5(4Z,7Z,10Z,13Z,16Z)) + CDP-DG(22:5(7Z,10Z,13Z,16Z,19Z)/22:6(4Z,7Z,10Z,13Z,16Z,19Z)) => Cytidine monophosphate + CL(18:1(9Z)/22:5(4Z,7Z,10Z,13Z,16Z)/22:5(7Z,10Z,13Z,16Z,19Z)/22:6(4Z,7Z,10Z,13Z,16Z,19Z)); enzyme: Cardiolipin synthase (CRLS1)

## Linked pathways
Glycolysis via Dihydroxyacetone phosphate

## Proteins
Phosphatidate cytidylyltransferase 2 (CDS2, O95674); Cardiolipin synthase (CRLS1, Q9UJA2); CDP-diacylglycerol--glycerol-3-phosphate 3-phosphatidyltransferase, mitochondrial (PGS1, Q32NB8); Glycerol-3-phosphate acyltransferase 1, mitochondrial (GPAM, Q9HCL2); Glycerol-3-phosphate dehydrogenase [NAD(+)], cytoplasmic (GPD1, P21695); Phosphatidylglycerophosphatase and protein-tyrosine phosphatase 1 (PTPMT1, Q8WUK0); 1-acyl-sn-glycerol-3-phosphate acyltransferase epsilon (AGPAT5, Q9NUQ2)

## Metabolites
CDP-DG(18:1(9Z)/22:5(4Z,7Z,10Z,13Z,16Z)); CDP-DG(22:5(7Z,10Z,13Z,16Z,19Z)/22:6(4Z,7Z,10Z,13Z,16Z,19Z)); CL(18:1(9Z)/22:5(4Z,7Z,10Z,13Z,16Z)/22:5(7Z,10Z,13Z,16Z,19Z)/22:6(4Z,7Z,10Z,13Z,16Z,19Z)); Coenzyme A; Cytidine monophosphate; Cytidine triphosphate; Dihydroxyacetone phosphate; Glycerol 3-phosphate; Hydrogen Ion; LPA(18:1(9Z)/0:0); NAD; NADH; Oleoyl-CoA; Osbondoyl-CoA; PA(18:1(9Z)/22:5(4Z,7Z,10Z,13Z,16Z)); PG(18:1(9Z)/22:5(4Z,7Z,10Z,13Z,16Z)); PGP(18:1(9Z)/22:5(4Z,7Z,10Z,13Z,16Z)); Phosphate; Pyrophosphate; Water

## References
PMID 16678169, PMID 21173190, PMID 22409430, PMID 18238778, PMID 16460752, PMID 24549054, PMID 7772607, PMID 14702039, PMID 17974005